AGORA 1.03 Trabulsiella guamensis ATCC 49490: genome-scale metabolic model of Trabulsiella guamensis ATCC 49490
AGORA reconstructs the metabolism of human gut microbes semi-automatically (Magnusdottir et al. 2017, PMID 27893703).

The model has 1724 reactions, 1350 metabolites and 1129 genes. Metabolites by compartment: cytosol 1168, extracellular space 182.

Subsystems (reactions, genes):
- Glycerophospholipid metabolism: 234, 32
- Transport, extracellular: 222, 247
- Exchange/demand reaction: 192, 103
- Fatty acid synthesis: 129, 18
- Nucleotide interconversion: 76, 52
- Glycolysis/gluconeogenesis: 39, 50
- Arginine and proline metabolism: 38, 43
- Cell wall biosynthesis: 37, 24
- Lipopolysaccharide biosynthesis: 30, 20
- Pentose phosphate pathway: 28, 33
- Reactions with no subsystem: 28, 53
- Valine, leucine, and isoleucine metabolism: 27, 26
- Pyruvate metabolism: 26, 37
- Folate metabolism: 26, 19
- Pyrimidine synthesis: 24, 20
- Citric acid cycle: 23, 26
- Methionine and cysteine metabolism: 23, 24
- Glycine, serine, alanine, and threonine metabolism: 23, 34
- Starch and sucrose metabolism: 22, 18
- Ubiquinone and other terpenoid-quinone biosynthesis: 21, 15
- NAD metabolism: 20, 18
- Peptide metabolism: 18, 7
- Histidine metabolism: 18, 18
- Fructose and mannose metabolism: 18, 22
- Pentose and glucuronate interconversions: 17, 26
- Glyoxylate and dicarboxylate metabolism: 17, 17
- Tyrosine metabolism: 15, 22
- Vitamin B12 metabolism: 15, 9
- Aminosugar metabolism: 15, 18
- Pyrimidine catabolism: 15, 11
- Vitamin B2 metabolism: 14, 14
- Terpenoid backbone biosynthesis: 14, 8
- CoA synthesis: 13, 12
- Vitamin B6 metabolism: 13, 13
- Purine synthesis: 13, 14
- Phenylalanine metabolism: 13, 17
- Propanoate metabolism: 12, 16
- Purine catabolism: 12, 16
- Tryptophan metabolism: 12, 12
- Alanine and aspartate metabolism: 12, 23
- Galactose metabolism: 11, 15
- Glutamate metabolism: 9, 13
- Thiamine metabolism: 9, 10
- Heme synthesis: 9, 8
- Glutathione metabolism: 8, 12
- Fatty acid oxidation: 8, 8
- Lysine metabolism: 8, 10
- Ascorbate and aldarate metabolism: 7, 8
- Urea cycle: 7, 12
- Biotin metabolism: 7, 10
- Nitrogen metabolism: 7, 13
- Sulfur metabolism: 6, 7
- Unassigned: 6, 6
- Butanoate metabolism: 4, 6
- beta-Alanine metabolism: 4, 6
- Nucleotide salvage pathway: 4, 4
- Cholesterol metabolism: 4, 3
- Aminobenzoate degradation: 3, 4
- Methane metabolism: 3, 2
- Others: 3, 3
- Tetrahydrobiopterin metabolism: 3, 2
- Miscellaneous: 3, 5
- Inositol phosphate metabolism: 3, 1
- Selenoamino acid metabolism: 3, 4
- ROS detoxification: 3, 6
- Biosynthesis of siderophore group nonribosomal peptides: 2, 4
- Nucleotide sugar metabolism: 2, 3
- tRNA Charging: 2, 2
- CoA catabolism: 2, 2
- Vitamin A metabolism: 2, 5
- Taurine and hypotaurine metabolism: 1, 1
- Squalene and cholesterol synthesis: 1, 2
- Benzoate degradation: 1, 1
- Oxidative phosphorylation: 1, 1
- Lipoate metabolism: 1, 2
- Carbon fixation in photosynthetic organisms: 1, 1
- Steroid metabolism: 1, 1
- Bile acid synthesis: 1, 4

Biomass reaction biomass376: 0.0030965 10-Formyltetrahydrofolate + 0.0030965 2-Demethylmenaquinone 8 + 0.0030965 5-Methyltetrahydrofolate + 0.0030965 acyl carrier protein + 0.025011 Peptidoglycan polymer (n subunits) + 0.0030965 Adenosylcobalamin + 0.42793 L-alanine + 0.0030965 S-Adenosyl-L-methionine + 0.2467 L-argininium(1+) + 0.20083 L-asparagine + 0.20083 L-aspartate(1-) + 40.1102 ATP + 0.0030965 calcium(2+) + 0.0030965 Chloride + 0.010648 cardiolipin (tetraoctadecanoyl, n-C18:0) + 0.010648 cardiolipin (14-methyl-hexadecanoyl, anteiso-C17) + 0.010648 cardiolipin (15-methyl-hexadecanoyl, iso-C17) + 0.0030965 Coenzyme A + 0.0030965 Co2+ + 0.025011 core oligosaccharide lipid A + 0.084104 CTP + 0.0030965 Cu2+ + 0.076146 L-cysteine + 0.01487 dATP + 0.01717 dCTP + 0.01717 dGTP + DNA replication + 0.01487 dTTP + 0.0030965 Flavin adenine dinucleotide oxidized + 0.0030965 Fe2+ + 0.0030965 Fe3+ + 0.21909 L-glutamine + 0.21909 L-glutamate(1-) + 0.50987 Glycine + 0.0030965 Reduced glutathione + 0.13541 GTP + 35.5403 Water + 0.079264 L-histidine + 0.2418 L-isoleucine + 0.0030965 potassium + 0.37539 L-leucine + 0.28544 L-lysinium(1+) + 0.1278 L-methionine + 0.0030965 magnesium + 0.0030965 Mn2+ + 0.0030965 Menaquinone 8 + 0.0030965 Nicotinamide adenine dinucleotide + 0.0030965 Nicotinamide adenine dinucleotide phosphate + 0.010648 phosphatidylethanolamine (dioctadecanoyl, n-C18:0) + 0.010648 Phosphatidylethanolamine (14-methyl-hexadecanoyl, anteiso-C17) + 0.010648 Phosphatidylethanolamine (15-methyl-hexadecanoyl, iso-C17) + 0.010648 Phosphatidylglycerol (dioctadecanoyl, n-C18:0) + 0.010648 Phosphatidylglycerol (14-methyl-hexadecanoyl, anteiso-C17) + 0.010648 Phosphatidylglycerol (15-methyl-hexadecanoyl, iso-C17) + 0.15452 L-phenylalanine + 0.0030965 Protoheme + 0.18435 L-proline + Protein biosynthesis + 0.0030965 Putrescine + 0.0030965 Pyridoxal 5-phosphate + 0.0030965 Ubiquinone-8 + 0.0030965 Riboflavin + RNA transcription + 0.17946 L-serine + 0.0030965 Siroheme + 0.0030965 sulfate + 0.0030965 Spermidine + 0.0030965 5,6,7,8-Tetrahydrofolate + 0.0030965 Thiamine diphosphate + 0.21107 L-threonine + 0.047202 L-tryptophan + 0.12068 L-tyrosine + 0.025011 Undecaprenyl diphosphate + 0.090832 UTP + 0.35223 L-valine + 0.0030965 Zinc => 0.025011 Peptidoglycan polymer (n-1 subunits) + 40 ADP + 0.0030965 apoprotein + Produced biomass + 0.0030965 Cobinamide + 0.0030965 5,6-Dimethylbenzimidazole + 40 proton + 39.9969 hydrogenphosphate + 0.4846 Diphosphate